One subsystem of Model Exported from COBRA Toolbox (hongzhonglu/yeast_GEM_multi_omics_analysis), a genome-scale metabolic model of Saccharomyces cerevisiae S288C: 11 reactions and 8 genes.

- ATP + PRPP → 5-phosphoribosyl-ATP + diphosphate in the cytoplasm. ATP phosphoribosyltransferase, encoded by HIS1.
- 5-phosphoribosyl-ATP + H2O → 1-(5-phosphoribosyl)-5'-AMP + diphosphate + H+ in the cytoplasm. phosphoribosyl-ATP pyrophosphatase, encoded by HIS4.
- 1-(5-phosphoribosyl)-5'-AMP + H2O → 1-(5-phospho-D-ribosyl)-5-[(5-phospho-D-ribosylamino)methylideneamino]imidazole-4-carboxamide in the cytoplasm. phosphoribosyl-AMP cyclohydrolase, encoded by HIS4.
- 1-(5-phospho-D-ribosyl)-5-[(5-phospho-D-ribosylamino)methylideneamino]imidazole-4-carboxamide → 5-[(5-phospho-1-deoxy-D-ribulos-1-ylamino)methylideneamino]-1-(5-phospho-D-ribosyl)imidazole-4-carboxamide in the cytoplasm. 1-(5-phosphoribosyl)-5-[(5-phosphoribosylamino)methylideneamino)imidazole-4-carboxamide isomerase, encoded by HIS6.
- 5-[(5-phospho-1-deoxy-D-ribulos-1-ylamino)methylideneamino]-1-(5-phospho-D-ribosyl)imidazole-4-carboxamide + L-glutamine → AICAR + D-erythro-1-(imidazol-4-yl)glycerol 3-phosphate + H+ + L-glutamate in the cytoplasm. Imidazole-glycerol-3-phosphate synthase, encoded by HIS7.
- D-erythro-1-(imidazol-4-yl)glycerol 3-phosphate → 3-(imidazol-4-yl)-2-oxopropyl dihydrogen phosphate + H2O in the cytoplasm. imidazoleglycerol-phosphate dehydratase, encoded by HIS3.
- 3-(imidazol-4-yl)-2-oxopropyl dihydrogen phosphate + L-glutamate → 2-oxoglutarate + L-histidinol phosphate in the cytoplasm. histidinol-phosphate transaminase, encoded by HIS5.
- H2O + L-histidinol phosphate → L-histidinol + phosphate in the cytoplasm. histidinol-phosphatase, encoded by HIS2.
- H2O + L-histidinol + 2 NAD → 3 H+ + L-histidine + 2 NADH in the cytoplasm. histidinol dehydrogenase, encoded by HIS4.
- L-histidine + S-adenosyl-L-methionine → H+ + N(pros)-methyl-L-histidine + S-adenosyl-L-homocysteine in the cytoplasm. hnRNP arginine N-methyltransferase, encoded by HMT1. MetaNetX ID curated (PR #220)
- H2O + raffinose → D-fructose + melibiose in the cytoplasm. raffinose invertase, no gene assigned. model.S(612,2007) curated (PR #222)

Subsystem: Histidine metabolism